bin25.fa_assembly.RAST.mdl (vicru93/Community-scale-metabolic-modelling-in-AD): Reactions with no subsystem (part 1 of 2)
Organism: an organism or community that the file does not name
110 reactions and 278 genes.

1. FACOAL160(ISO), EC 6.2.1.3
   ATP + CoA + fa6 => PPi + AMP + fa6coa  (cytosol)
   Genes: bin25.fa_assembly.RAST.CDS.2221 and bin25.fa_assembly.RAST.CDS.1338 and bin25.fa_assembly.RAST.CDS.1067 and bin25.fa_assembly.RAST.CDS.1939_mRNA and bin25.fa_assembly.RAST.CDS.1039_mRNA and bin25.fa_assembly.RAST.CDS.1067_mRNA and bin25.fa_assembly.RAST.CDS.817_mRNA and bin25.fa_assembly.RAST.CDS.2221_mRNA and bin25.fa_assembly.RAST.CDS.1039 and bin25.fa_assembly.RAST.CDS.1244 and bin25.fa_assembly.RAST.CDS.817 and bin25.fa_assembly.RAST.CDS.1939 and bin25.fa_assembly.RAST.CDS.1244_mRNA and bin25.fa_assembly.RAST.CDS.1338_mRNA

2. isohexadecanoyl-1-acylglycerol-3-phosphate O-acyltransferase, EC 2.3.1.51
   fa6coa + 1-isohexadecanoyl-sn-glycerol 3-phosphate => CoA + H+ + 1,2-diisohexadecanoyl-sn-glycerol 3-phosphate  (cytosol)
   Genes: bin25.fa_assembly.RAST.CDS.297

3. isohexadecanoyl-phosphatidate cytidylyltransferase, EC 2.7.7.41
   CTP + 1,2-diisohexadecanoyl-sn-glycerol 3-phosphate => PPi + H+ + CDP-1,2-diisohexadecanoylglycerol  (cytosol)
   Genes: bin25.fa_assembly.RAST.CDS.1588_mRNA and bin25.fa_assembly.RAST.CDS.1588

4. (S,S)-Butane-2,3-diol:NAD+ oxidoreductase
   NAD + (S,S)-2,3-Butanediol <=> NADH + H+ + (S)-Acetoin  (cytosol)
   Genes: bin25.fa_assembly.RAST.CDS.686 and bin25.fa_assembly.RAST.CDS.686_mRNA

5. Gly-Phe aminopeptidase, EC 3.4.11.2
   H2O + Gly-Phe <=> Glycine + L-Phenylalanine  (cytosol)
   Genes: bin25.fa_assembly.RAST.CDS.2025_mRNA and bin25.fa_assembly.RAST.CDS.2025

6. aminopeptidase, EC 3.4.13.18
   H2O + L-alanylglycine <=> Glycine + L-Alanine  (cytosol)
   Genes: bin25.fa_assembly.RAST.CDS.2025_mRNA and bin25.fa_assembly.RAST.CDS.2025

7. Gly-Try aminopeptidase, EC 3.4.11.2
   H2O + Gly-Tyr <=> Glycine + L-Tyrosine  (cytosol)
   Genes: bin25.fa_assembly.RAST.CDS.2025_mRNA and bin25.fa_assembly.RAST.CDS.2025

8. aminopeptidase, EC 3.4.13.18
   H2O + Gly-Gln <=> Glycine + L-Glutamine  (cytosol)
   Genes: bin25.fa_assembly.RAST.CDS.2025_mRNA and bin25.fa_assembly.RAST.CDS.2025

9. Gly-Cys aminopeptidase, EC 3.4.11.2
   H2O + Gly-Cys <=> Glycine + L-Cysteine  (cytosol)
   Genes: bin25.fa_assembly.RAST.CDS.2025_mRNA and bin25.fa_assembly.RAST.CDS.2025

10. Protein synthesis (B. subtilis)
   0.388589 L-Glutamate + 27.685 H2O + 35.595 ATP + 0.904338 Glycine + 0.759012 L-Alanine + 0.506271 L-Lysine + 0.356206 L-Aspartate + 0.437557 L-Arginine + 0.388589 L-Glutamine + 0.318295 L-Serine + 0.226677 L-Methionine + 0.0837204 L-Tryptophan + 0.274066 L-Phenylalanine + 0.21404 L-Tyrosine + 0.135058 L-Cysteine + 0.665814 L-Leucine + 0.140587 L-Histidine + 0.326983 L-Proline + 0.356206 L-Asparagine + 0.624744 L-Valine + 0.374372 L-Threonine + 0.428869 L-Isoleucine => Protein + 35.595 ADP + 35.595 Phosphate + 35.595 H+  (cytosol)
   Genes: bin25.fa_assembly.RAST.CDS.1987_mRNA and bin25.fa_assembly.RAST.CDS.471 and bin25.fa_assembly.RAST.CDS.1987 and bin25.fa_assembly.RAST.CDS.1768 and bin25.fa_assembly.RAST.CDS.2022 and bin25.fa_assembly.RAST.CDS.492 and bin25.fa_assembly.RAST.CDS.473 and bin25.fa_assembly.RAST.CDS.1788 and bin25.fa_assembly.RAST.CDS.406_mRNA and bin25.fa_assembly.RAST.CDS.2028 and bin25.fa_assembly.RAST.CDS.1416 and bin25.fa_assembly.RAST.CDS.933_mRNA and bin25.fa_assembly.RAST.CDS.1418 and bin25.fa_assembly.RAST.CDS.1122_mRNA and bin25.fa_assembly.RAST.CDS.833_mRNA and bin25.fa_assembly.RAST.CDS.406 and bin25.fa_assembly.RAST.CDS.1831_mRNA and bin25.fa_assembly.RAST.CDS.745 and bin25.fa_assembly.RAST.CDS.1446_mRNA and bin25.fa_assembly.RAST.CDS.307_mRNA and bin25.fa_assembly.RAST.CDS.472_mRNA and bin25.fa_assembly.RAST.CDS.831 and bin25.fa_assembly.RAST.CDS.1418_mRNA and bin25.fa_assembly.RAST.CDS.2022_mRNA and bin25.fa_assembly.RAST.CDS.50_mRNA and bin25.fa_assembly.RAST.CDS.1417 and bin25.fa_assembly.RAST.CDS.2020 and bin25.fa_assembly.RAST.CDS.1974 and bin25.fa_assembly.RAST.CDS.1831 and bin25.fa_assembly.RAST.CDS.1739 and bin25.fa_assembly.RAST.CDS.1452 and bin25.fa_assembly.RAST.CDS.1733_mRNA and bin25.fa_assembly.RAST.CDS.1416_mRNA and bin25.fa_assembly.RAST.CDS.472 and bin25.fa_assembly.RAST.CDS.470 and bin25.fa_assembly.RAST.CDS.1830_mRNA and bin25.fa_assembly.RAST.CDS.2023_mRNA and bin25.fa_assembly.RAST.CDS.773 and bin25.fa_assembly.RAST.CDS.1445 and bin25.fa_assembly.RAST.CDS.1902 and bin25.fa_assembly.RAST.CDS.2030 and bin25.fa_assembly.RAST.CDS.470_mRNA and bin25.fa_assembly.RAST.CDS.466 and bin25.fa_assembly.RAST.CDS.2032 and bin25.fa_assembly.RAST.CDS.1061_mRNA and bin25.fa_assembly.RAST.CDS.149 and bin25.fa_assembly.RAST.CDS.1417_mRNA and bin25.fa_assembly.RAST.CDS.833 and bin25.fa_assembly.RAST.CDS.59 and bin25.fa_assembly.RAST.CDS.1814 and bin25.fa_assembly.RAST.CDS.1902_mRNA and bin25.fa_assembly.RAST.CDS.1236_mRNA and bin25.fa_assembly.RAST.CDS.467_mRNA and bin25.fa_assembly.RAST.CDS.1444 and bin25.fa_assembly.RAST.CDS.458 and bin25.fa_assembly.RAST.CDS.231 and bin25.fa_assembly.RAST.CDS.945_mRNA and bin25.fa_assembly.RAST.CDS.2028_mRNA and bin25.fa_assembly.RAST.CDS.1419_mRNA and bin25.fa_assembly.RAST.CDS.149_mRNA and bin25.fa_assembly.RAST.CDS.2021_mRNA and bin25.fa_assembly.RAST.CDS.1129_mRNA and bin25.fa_assembly.RAST.CDS.773_mRNA and bin25.fa_assembly.RAST.CDS.1788_mRNA and bin25.fa_assembly.RAST.CDS.1974_mRNA and bin25.fa_assembly.RAST.CDS.2029 and bin25.fa_assembly.RAST.CDS.492_mRNA and bin25.fa_assembly.RAST.CDS.468_mRNA and bin25.fa_assembly.RAST.CDS.1236 and bin25.fa_assembly.RAST.CDS.18 and bin25.fa_assembly.RAST.CDS.1828 and bin25.fa_assembly.RAST.CDS.527_mRNA and bin25.fa_assembly.RAST.CDS.474 and bin25.fa_assembly.RAST.CDS.465 and bin25.fa_assembly.RAST.CDS.148 and bin25.fa_assembly.RAST.CDS.364 and bin25.fa_assembly.RAST.CDS.945 and bin25.fa_assembly.RAST.CDS.467 and bin25.fa_assembly.RAST.CDS.1366 and bin25.fa_assembly.RAST.CDS.1265 and bin25.fa_assembly.RAST.CDS.2021 and bin25.fa_assembly.RAST.CDS.527 and bin25.fa_assembly.RAST.CDS.469 and bin25.fa_assembly.RAST.CDS.1830 and bin25.fa_assembly.RAST.CDS.1122 and bin25.fa_assembly.RAST.CDS.2017 and bin25.fa_assembly.RAST.CDS.2032_mRNA and bin25.fa_assembly.RAST.CDS.640_mRNA and bin25.fa_assembly.RAST.CDS.148_mRNA and bin25.fa_assembly.RAST.CDS.59_mRNA and bin25.fa_assembly.RAST.CDS.1583 and bin25.fa_assembly.RAST.CDS.50 and bin25.fa_assembly.RAST.CDS.304_mRNA and bin25.fa_assembly.RAST.CDS.933 and bin25.fa_assembly.RAST.CDS.469_mRNA and bin25.fa_assembly.RAST.CDS.894 and bin25.fa_assembly.RAST.CDS.463 and bin25.fa_assembly.RAST.CDS.1739_mRNA and bin25.fa_assembly.RAST.CDS.1833_mRNA and bin25.fa_assembly.RAST.CDS.1583_mRNA and bin25.fa_assembly.RAST.CDS.17_mRNA and bin25.fa_assembly.RAST.CDS.1366_mRNA and bin25.fa_assembly.RAST.CDS.231_mRNA and bin25.fa_assembly.RAST.CDS.463_mRNA and bin25.fa_assembly.RAST.CDS.1833 and bin25.fa_assembly.RAST.CDS.640 and bin25.fa_assembly.RAST.CDS.831_mRNA and bin25.fa_assembly.RAST.CDS.2018_mRNA and bin25.fa_assembly.RAST.CDS.745_mRNA and bin25.fa_assembly.RAST.CDS.1341_mRNA and bin25.fa_assembly.RAST.CDS.1444_mRNA and bin25.fa_assembly.RAST.CDS.1452_mRNA and bin25.fa_assembly.RAST.CDS.794 and bin25.fa_assembly.RAST.CDS.458_mRNA and bin25.fa_assembly.RAST.CDS.473_mRNA and bin25.fa_assembly.RAST.CDS.18_mRNA and bin25.fa_assembly.RAST.CDS.466_mRNA and bin25.fa_assembly.RAST.CDS.1733 and bin25.fa_assembly.RAST.CDS.1828_mRNA and bin25.fa_assembly.RAST.CDS.465_mRNA and bin25.fa_assembly.RAST.CDS.1061 and bin25.fa_assembly.RAST.CDS.464 and bin25.fa_assembly.RAST.CDS.2023 and bin25.fa_assembly.RAST.CDS.1341 and bin25.fa_assembly.RAST.CDS.304 and bin25.fa_assembly.RAST.CDS.365 and bin25.fa_assembly.RAST.CDS.291 and bin25.fa_assembly.RAST.CDS.307 and bin25.fa_assembly.RAST.CDS.462 and bin25.fa_assembly.RAST.CDS.291_mRNA and bin25.fa_assembly.RAST.CDS.2020_mRNA and bin25.fa_assembly.RAST.CDS.2018 and bin25.fa_assembly.RAST.CDS.832_mRNA and bin25.fa_assembly.RAST.CDS.2017_mRNA and bin25.fa_assembly.RAST.CDS.17 and bin25.fa_assembly.RAST.CDS.462_mRNA and bin25.fa_assembly.RAST.CDS.1129 and bin25.fa_assembly.RAST.CDS.2027 and bin25.fa_assembly.RAST.CDS.464_mRNA and bin25.fa_assembly.RAST.CDS.468 and bin25.fa_assembly.RAST.CDS.2029_mRNA and bin25.fa_assembly.RAST.CDS.1814_mRNA and bin25.fa_assembly.RAST.CDS.474_mRNA and bin25.fa_assembly.RAST.CDS.832 and bin25.fa_assembly.RAST.CDS.1446 and bin25.fa_assembly.RAST.CDS.1419 and bin25.fa_assembly.RAST.CDS.1265_mRNA and bin25.fa_assembly.RAST.CDS.471_mRNA

11. GramNegativeBiomass
   0.0121667 DNA + 0.544167 Protein + 0.191167 mRNA + 0.00160004 CoA + 0.00160004 ACP + 0.00160004 NAD + 0.00160004 NADP + 0.00160004 K+ + 0.00160004 Mg + 0.00160004 fe3 + 0.00160004 Ca2+ + 0.00160004 Cl- + 0.00160004 Co2+ + 0.00160004 Cu2+ + 0.00160004 FAD + 0.00160004 Fe2+ + 0.00160004 Mn2+ + 0.00160004 Sulfate + 0.00160004 Zn2+ + 0.00160004 Pyridoxal phosphate + 0.00160004 Riboflavin + 0.00160004 S-Adenosyl-L-methionine + 0.00160004 10-Formyltetrahydrofolate + 0.00160004 Tetrahydrofolate + 0.00160004 5-Methyltetrahydrofolate + 0.00160004 GSH + 0.00160004 Heme + 0.00160004 Siroheme + 0.00160004 Spermidine + 0.00160004 Putrescine + 0.00160004 TPP + 0.00160004 Ubiquinone-8 + 0.00160004 2-Demethylmenaquinone 8 + 0.00160004 Menaquinone 8 + 0.00160004 Calomide + 0.0248035 Stearoylcardiolipin (B. subtilis) + 0.0248035 Phosphatidylglycerol dioctadecanoyl + 0.0248035 phosphatidylethanolamine dioctadecanoyl + 0.0320793 Lauroyl-KDO2-lipid IV(A) + 0.0320793 Bactoprenyl diphosphate + 0.0320793 Peptidoglycan polymer (n subunits) + 40 ATP + 40 H2O => 0.00160004 apo-ACP + 39.9984 Phosphate + 0.00160004 Dimethylbenzimidazole + 0.00160004 Cobinamide + 0.0320793 Peptidoglycan polymer (n-1 subunits) + 40 ADP + 40 H+ + Biomass  (cytosol)

12. Peptidoglycan subunit synthesis
   Undecaprenyl-diphospho-N-acetylmuramoyl--N-acetylglucosamine-L-ala-D-glu-meso-2-6-diaminopimeloyl-D-ala-D-ala + Peptidoglycan polymer (n-1 subunits) => Bactoprenyl diphosphate + Peptidoglycan polymer (n subunits)  (cytosol)

13. Gly-Leu aminopeptidase, EC 3.4.11.2
   H2O + Gly-Leu <=> Glycine + L-Leucine  (cytosol)
   Genes: bin25.fa_assembly.RAST.CDS.2025_mRNA and bin25.fa_assembly.RAST.CDS.2025

14. aminopeptidase, EC 3.4.13.18
   H2O + Gly-Met <=> Glycine + L-Methionine  (cytosol)
   Genes: bin25.fa_assembly.RAST.CDS.2025_mRNA and bin25.fa_assembly.RAST.CDS.2025

15. methionyl aminopeptidase
   H2O + gly-asn-L <=> Glycine + L-Asparagine  (cytosol)
   Genes: bin25.fa_assembly.RAST.CDS.2025_mRNA and bin25.fa_assembly.RAST.CDS.2025

16. methionyl aminopeptidase
   H2O + H+ + met-L-ala-L <=> L-Alanine + L-Methionine  (cytosol)
   Genes: bin25.fa_assembly.RAST.CDS.2025_mRNA and bin25.fa_assembly.RAST.CDS.2025

17. methionyl aminopeptidase
   H2O + ala-L-Thr-L <=> L-Alanine + L-Threonine  (cytosol)
   Genes: bin25.fa_assembly.RAST.CDS.2025_mRNA and bin25.fa_assembly.RAST.CDS.2025

18. methionyl aminopeptidase
   H2O + ala-L-glu-L <=> L-Glutamate + L-Alanine  (cytosol)
   Genes: bin25.fa_assembly.RAST.CDS.2025_mRNA and bin25.fa_assembly.RAST.CDS.2025

19. 10-Formyltetrahydrofolate:L-glutamate ligase (ADP-forming), EC 6.3.2.12, 6.3.2.17
   ATP + L-Glutamate + 10-Formyltetrahydrofolate => ADP + Phosphate + H+ + 10-Formyl-THF-L-glutamate  (cytosol)
   Genes: bin25.fa_assembly.RAST.CDS.862

20. aminopeptidase, EC 3.4.13.18
   H2O + ala-L-asp-L <=> L-Alanine + L-Aspartate  (cytosol)
   Genes: bin25.fa_assembly.RAST.CDS.2025_mRNA and bin25.fa_assembly.RAST.CDS.2025

21. aminopeptidase, EC 3.4.13.18
   H2O + Ala-His <=> L-Alanine + L-Histidine  (cytosol)
   Genes: bin25.fa_assembly.RAST.CDS.2025_mRNA and bin25.fa_assembly.RAST.CDS.2025

22. 6-methyl-trans-oct-2-enoyl-ACP:NAD+ oxidoreductase (A-specific), EC 1.3.1.0
   NADH + H+ + 6-methyl-trans-oct-2-enoyl-ACP => NAD + 6-methyl-octanoyl-ACP  (cytosol)
   Genes: bin25.fa_assembly.RAST.CDS.881_mRNA and bin25.fa_assembly.RAST.CDS.881

23. 5-methyl-3-hydroxy-hexanoyl-ACP hydro-lyase, EC 4.2.1.0
   5-methyl-3-hydroxy-hexanoyl-ACP <=> H2O + 5-methyl-trans-hex-2-enoyl-ACP  (cytosol)
   Genes: bin25.fa_assembly.RAST.CDS.917_mRNA and bin25.fa_assembly.RAST.CDS.917

24. 5-methyl-trans-hex-2-enoyl-ACP:NAD+ oxidoreductase (A-specific), EC 1.3.1.0
   NADH + H+ + 5-methyl-trans-hex-2-enoyl-ACP => NAD + 5-methyl-hexanoyl-ACP  (cytosol)
   Genes: bin25.fa_assembly.RAST.CDS.881_mRNA and bin25.fa_assembly.RAST.CDS.881

25. 7-methyl-3-hydroxy-octanoyl-ACP hydro-lyase, EC 4.2.1.0
   7-methyl-3-hydroxy-octanoyl-ACP <=> H2O + 7-methyl-trans-oct-2-enoyl-ACP  (cytosol)
   Genes: bin25.fa_assembly.RAST.CDS.917_mRNA and bin25.fa_assembly.RAST.CDS.917

26. 7-methyl-trans-oct-2-enoyl-ACP:NAD+ oxidoreductase (A-specific), EC 1.3.1.0
   NADH + H+ + 7-methyl-trans-oct-2-enoyl-ACP => NAD + 7-methyl-octanoyl-ACP  (cytosol)
   Genes: bin25.fa_assembly.RAST.CDS.881_mRNA and bin25.fa_assembly.RAST.CDS.881

27. 12-methyl-trans-tetra-dec-2-enoyl-ACP:NAD+ oxidoreductase (A-specific), EC 1.3.1.0
   NADH + H+ + 12-methyl-trans-tetra-dec-2-enoyl-ACP => NAD + 12-methyl-tetra-decanoyl-ACP  (cytosol)
   Genes: bin25.fa_assembly.RAST.CDS.881_mRNA and bin25.fa_assembly.RAST.CDS.881

28. palmitoyl-lipoteichoic acid synthesis (n=24), linked, N-acetylglucosamine substituted, EC 2.7.8.-
   24 UDP-N-acetylglucosamine + Palmitoyllipoteichoic acid (n=24), linked, unsubstituted <=> 24 UDP + Palmitoyllipoteichoic acid (n=24), linked, N-acetyl-D-glucosamine  (cytosol)
   Genes: bin25.fa_assembly.RAST.CDS.997 and bin25.fa_assembly.RAST.CDS.997_mRNA

29. methionyl aminopeptidase
   H2O + gly-pro-L => Glycine + L-Proline  (cytosol)
   Genes: bin25.fa_assembly.RAST.CDS.2025_mRNA and bin25.fa_assembly.RAST.CDS.2025

30. proline oxidase, EC 1.5.1.2
   L-Proline + Ubiquinone-8 => H+ + 1-Pyrroline-5-carboxylate + Ubiquinol-8  (cytosol)
   Genes: bin25.fa_assembly.RAST.CDS.1811_mRNA and bin25.fa_assembly.RAST.CDS.1811

31. FACOAL150(anteiso), EC 6.2.1.3
   ATP + CoA + fa4 => PPi + AMP + fa4coa  (cytosol)
   Genes: bin25.fa_assembly.RAST.CDS.2221 and bin25.fa_assembly.RAST.CDS.1338 and bin25.fa_assembly.RAST.CDS.1067 and bin25.fa_assembly.RAST.CDS.1939_mRNA and bin25.fa_assembly.RAST.CDS.1039_mRNA and bin25.fa_assembly.RAST.CDS.1067_mRNA and bin25.fa_assembly.RAST.CDS.817_mRNA and bin25.fa_assembly.RAST.CDS.2221_mRNA and bin25.fa_assembly.RAST.CDS.1039 and bin25.fa_assembly.RAST.CDS.1244 and bin25.fa_assembly.RAST.CDS.817 and bin25.fa_assembly.RAST.CDS.1939 and bin25.fa_assembly.RAST.CDS.1244_mRNA and bin25.fa_assembly.RAST.CDS.1338_mRNA

32. anteisopentadecanoyl-1-acylglycerol-3-phosphate O-acyltransferase, EC 2.3.1.51
   fa4coa + 1-anteisopentadecanoyl-sn-glycerol 3-phosphate => CoA + H+ + 1,2-dianteisopentadecanoyl-sn-glycerol 3-phosphate  (cytosol)
   Genes: bin25.fa_assembly.RAST.CDS.297

33. anteisopentadecanoyl-phosphatidate cytidylyltransferase, EC 2.7.7.41
   CTP + 1,2-dianteisopentadecanoyl-sn-glycerol 3-phosphate => PPi + H+ + CDP-1,2-dianteisopentadecanoylglycerol  (cytosol)
   Genes: bin25.fa_assembly.RAST.CDS.1588_mRNA and bin25.fa_assembly.RAST.CDS.1588

34. 3-Hydroxyoctodecanoyl-ACP:NADP+ oxidoreductase, EC 1.1.1.0
   NADPH + H+ + 3-Oxooctodecanoyl-ACP <=> NADP + 3-Hydroxyoctodecanoyl-ACP  (cytosol)
   Genes: bin25.fa_assembly.RAST.CDS.360

35. trans-Octodec-2-enoyl-ACP hydro-lyase, EC 4.2.1.0
   3-Hydroxyoctodecanoyl-ACP <=> H2O + trans-Octodec-2-enoyl-ACP  (cytosol)
   Genes: bin25.fa_assembly.RAST.CDS.917_mRNA and bin25.fa_assembly.RAST.CDS.917

36. trans-Octodec-2-enoyl-ACP:NAD+ oxidoreductase (A-specific), EC 1.3.1.0
   NADH + H+ + trans-Octodec-2-enoyl-ACP => NAD + Octodecanoyl-ACP  (cytosol)
   Genes: bin25.fa_assembly.RAST.CDS.881_mRNA and bin25.fa_assembly.RAST.CDS.881

37. anteisopentadecanoyl-lipoteichoic acid synthesis (n=24), linked, N-acetylglucosamine substituted, EC 2.7.8.-
   24 UDP-N-acetylglucosamine + Anteisopentadecanoyllipoteichoic acid (n=24), linked, unsubstituted <=> 24 UDP + Anteisopentadecanoyllipoteichoic acid (n=24), linked, N-acetyl-D-glucosamine  (cytosol)
   Genes: bin25.fa_assembly.RAST.CDS.997 and bin25.fa_assembly.RAST.CDS.997_mRNA

38. 8-methyl-trans-dec-2-enoyl-ACP:NAD+ oxidoreductase (A-specific), EC 1.3.1.0
   NADH + H+ + 8-methyl-trans-dec-2-enoyl-ACP => NAD + 8-methyl-decanoyl-ACP  (cytosol)
   Genes: bin25.fa_assembly.RAST.CDS.881_mRNA and bin25.fa_assembly.RAST.CDS.881

39. stearoyl-1-acylglycerol-3-phosphate O-acyltransferase, EC 2.3.1.51
   H+ + strcoa + 1-octadecanoyl-sn-glycerol 3-phosphate => CoA + 1,2-dioctadecanoyl-sn-glycerol 3-phosphate  (cytosol)
   Genes: bin25.fa_assembly.RAST.CDS.297

40. 14-methyl-trans-pentadec-2-enoyl-ACP:NAD+ oxidoreductase (A-specific), EC 1.3.1.0
   NADH + H+ + 14-methyl-trans-pentadec-2-enoyl-ACP => NAD + 14-methyl-pentadecanoyl-ACP  (cytosol)
   Genes: bin25.fa_assembly.RAST.CDS.881_mRNA and bin25.fa_assembly.RAST.CDS.881

41. 13-methyl-trans-tetra-dec-2-enoyl-ACP:NAD+ oxidoreductase (A-specific), EC 1.3.1.0
   NADH + H+ + 13-methyl-trans-tetra-dec-2-enoyl-ACP => NAD + 13-methyl-tetra-decanoyl-ACP  (cytosol)
   Genes: bin25.fa_assembly.RAST.CDS.881_mRNA and bin25.fa_assembly.RAST.CDS.881

42. Acetyl-CoA:carbon-dioxide ligase (ADP-forming), EC 6.4.1.2
   Acetyl-CoA + Carboxybiotin-carboxyl-carrier protein => Malonyl-CoA + Holo-[carboxylase]  (cytosol)
   Genes: bin25.fa_assembly.RAST.CDS.508

43. 10-methyl-trans-undec-2-enoyl-ACP:NAD+ oxidoreductase (A-specific), EC 1.3.1.0
   NADH + H+ + 10-methyl-trans-undec-2-enoyl-ACP => NAD + 10-methyl-undecanoyl-ACP  (cytosol)
   Genes: bin25.fa_assembly.RAST.CDS.881_mRNA and bin25.fa_assembly.RAST.CDS.881

44. 6-methyl-trans-hept-2-enoyl-ACP:NAD+ oxidoreductase (A-specific), EC 1.3.1.0
   NADH + H+ + 6-methyl-trans-hept-2-enoyl-ACP => NAD + 6-methyl-heptanoyl-ACP  (cytosol)
   Genes: bin25.fa_assembly.RAST.CDS.881_mRNA and bin25.fa_assembly.RAST.CDS.881

45. 11-methyl-3-hydroxy-dodecanoyl-ACP hydro-lyase, EC 4.2.1.0
   11-methyl-3-hydroxy-dodecanoyl-ACP <=> H2O + 11-methyl-trans-dodec-2-enoyl-ACP  (cytosol)
   Genes: bin25.fa_assembly.RAST.CDS.917_mRNA and bin25.fa_assembly.RAST.CDS.917

46. 11-methyl-trans-dodec-2-enoyl-ACP:NAD+ oxidoreductase (A-specific), EC 1.3.1.0
   NADH + H+ + 11-methyl-trans-dodec-2-enoyl-ACP => NAD + 11-methyl-dodecanoyl-ACP  (cytosol)
   Genes: bin25.fa_assembly.RAST.CDS.881_mRNA and bin25.fa_assembly.RAST.CDS.881

47. isohexadecanoyl-phosphatidylserine decarboxylase, EC 4.1.1.65
   2 H+ + Diisohexadecanoylphosphatidylserine => CO2 + Diisohexadecanoylphosphatidylethanolamine  (cytosol)
   Genes: bin25.fa_assembly.RAST.CDS.1000_mRNA and bin25.fa_assembly.RAST.CDS.1000

48. 14-methyl-3-hydroxy-hexa-decanoyl-ACP hydro-lyase, EC 4.2.1.0
   14-methyl-3-hydroxy-hexa-decanoyl-ACP <=> H2O + 14-methyl-trans-hexa-dec-2-enoyl-ACP  (cytosol)
   Genes: bin25.fa_assembly.RAST.CDS.917_mRNA and bin25.fa_assembly.RAST.CDS.917

49. 14-methyl-trans-hexa-dec-2-enoyl-ACP:NAD+ oxidoreductase (A-specific), EC 1.3.1.0
   NADH + H+ + 14-methyl-trans-hexa-dec-2-enoyl-ACP => NAD + 14-methyl-hexa-decanoyl-ACP  (cytosol)
   Genes: bin25.fa_assembly.RAST.CDS.881_mRNA and bin25.fa_assembly.RAST.CDS.881

50. aminopeptidase, EC 3.4.13.18
   H2O + Ala-Leu => L-Alanine + L-Leucine  (cytosol)
   Genes: bin25.fa_assembly.RAST.CDS.2025_mRNA and bin25.fa_assembly.RAST.CDS.2025

51. 15-methyl-3-hydroxy-hexa-decanoyl-ACP hydro-lyase, EC 4.2.1.0
   15-methyl-3-hydroxy-hexa-decanoyl-ACP <=> H2O + 15-methyl-trans-hexa-dec-2-enoyl-ACP  (cytosol)
   Genes: bin25.fa_assembly.RAST.CDS.917_mRNA and bin25.fa_assembly.RAST.CDS.917

52. 15-methyl-trans-hexa-dec-2-enoyl-ACP:NAD+ oxidoreductase (A-specific), EC 1.3.1.0
   NADH + H+ + 15-methyl-trans-hexa-dec-2-enoyl-ACP => NAD + 15-methyl-hexa-decanoyl-ACP  (cytosol)
   Genes: bin25.fa_assembly.RAST.CDS.881_mRNA and bin25.fa_assembly.RAST.CDS.881